Path2Models BMID000000141331: Lipoic acid metabolism
Organism: Bifidobacterium animalis subsp. lactis (strain AD011)
2 reactions and 1 gene.
The model assigns no subsystems; reactions are grouped by the KEGG pathway of their KEGG reaction, so a group may be only a fragment of its pathway. Arrows are two-way because the pipeline did not curate directions.

1. R07771 (MNXR60509_i), EC 2.7.7.63
   AMP + a [lipoyl-carrier protein] N6-lipoyl-L-lysine <-> lipoyl-AMP(1-) + apoprotein  (intracellular)
   Genes: BLA_0564
   KEGG R07771

2. ATP:lipoate adenylyltransferase (MNXR8719_i), EC 2.7.7.63
   H(+) + lipoate + ATP <-> diphosphate(3-) + lipoyl-AMP(1-)  (intracellular)
   Genes: BLA_0564
   KEGG R07770